D-Glutamine and D-glutamate metabolism in an organism or community that the file does not name
Subsystem of GFM_TBhypometabat680_SEED_model (celawson87/reverseEcology), a genome-scale metabolic model of an organism or community that the file does not name. It holds 3 reactions and 3 genes.
The model file names no subsystems; reactions are grouped by the subsystem or pathway that their identifiers have in BiGG, VMH, KEGG or MetaCyc, so a group may be only a fragment of its pathway.

1. L-Glutamate racemase, EC 5.1.1.3
   L-Glutamate ⇌ D-Glutamate  (cytosol_0)
   Genes: kb|g.234918.CDS.347

2. UDP-N-acetylmuramoyl-L-alanine:D-glutamate ligase(ADP-forming), EC 6.3.2.9
   UDP-N-acetylmuramoyl-L-alanine + D-Glutamate + ATP → H+ + Phosphate + UDP-N-acetylmuramoyl-L-alanyl-D-glutamate + ADP  (cytosol_0)
   Genes: kb|g.234918.CDS.1063

3. UDP-N-acetylmuramate:L-alanine ligase (ADP-forming), EC 6.3.2.8
   UDP-MurNAc + ATP + L-Alanine → UDP-N-acetylmuramoyl-L-alanine + H+ + Phosphate + ADP  (cytosol_0)
   Genes: kb|g.234918.CDS.1060